Cardiolipin Biosynthesis CL(a-13:0/a-21:0/i-19:0/i-18:0) (SMP0044857, PW045761)

Organism: Homo sapiens
Category: Disease

Description:
Cardiolipin (CL) is an important component of the inner mitochondrial membrane where it constitutes about 20% of the total lipid composition. It is essential for the optimal function of numerous enzymes that are involved in mitochondrial energy metabolism. (Wikipedia) Cardiolipin biosynthesis occurs mainly in the mitochondria, but there also exists an alternative synthesis route for CDP-diacylglycerol that takes place in the endoplasmic reticulum. This second route may supplement this pathway. All membrane-localized enzymes are coloured dark green in the image. First, dihydroxyacetone phosphate (or glycerone phosphate) from glycolysis is used by the cytosolic enzyme glycerol-3-phosphate dehydrogenase [NAD(+)] to synthesize sn-glycerol 3-phosphate. Second, the mitochondrial outer membrane enzyme glycerol-3-phosphate acyltransferase esterifies an acyl-group to the sn-1 position of sn-glycerol 3-phosphate to form 1-acyl-sn-glycerol 3-phosphate (lysophosphatidic acid or LPA). Third, the enzyme 1-acyl-sn-glycerol-3-phosphate acyltransferase converts LPA into phosphatidic acid (PA or 1,2-diacyl-sn-glycerol 3-phosphate) by esterifying an acyl-group to the sn-2 position of the glycerol backbone. PA is then transferred to the inner mitochondrial membrane to continue cardiolipin synthesis. Fourth, magnesium-dependent phosphatidate cytidylyltransferase catalyzes the conversion of PA into CDP-diacylglycerol. Fifth, CDP-diacylglycerol--glycerol-3-phosphate 3-phosphatidyltransferase synthesizes phosphatidylglycerophosphate (PGP). Sixth, phosphatidylglycerophosphatase and protein-tyrosine phosphatase dephosphorylates PGP to form phosphatidylglycerol (PG). Last, cardiolipin synthase catalyzes the synthesis of cardiolipin by transferring a phosphatidyl group from a second CDP-diacylglycerol to PG. It requires a divalent metal cation cofactor. Newly synthesized cardiolipins undergo remodeling, a process carried out by the enzyme tafazzin. A mutated tafazzin gene disrupts this post-synthetic remodeling and causes Barth syndrome (BTHS), an X-linked human disease (PMID: 16973164). BTHS patients seem to lack acyl specificity and consequently, many potential cardiolipin species can exist (PMID: 16226238).

Proteins:
Phosphatidate cytidylyltransferase 2 (CDS2, O95674); Cardiolipin synthase (CRLS1, Q9UJA2); CDP-diacylglycerol--glycerol-3-phosphate 3-phosphatidyltransferase, mitochondrial (PGS1, Q32NB8); Glycerol-3-phosphate acyltransferase 1, mitochondrial (GPAM, Q9HCL2); Glycerol-3-phosphate dehydrogenase [NAD(+)], cytoplasmic (GPD1, P21695); Phosphatidylglycerophosphatase and protein-tyrosine phosphatase 1 (PTPMT1, Q8WUK0); 1-acyl-sn-glycerol-3-phosphate acyltransferase epsilon (AGPAT5, Q9NUQ2)

Metabolites:
Anteisoheneicosanoyl-CoA; Anteisotridecanoyl-CoA; CDP-DG(a-13:0/a-21:0); CDP-DG(i-19:0/i-18:0); CL(a-13:0/a-21:0/i-19:0/i-18:0); Coenzyme A; Cytidine monophosphate; Cytidine triphosphate; Dihydroxyacetone phosphate; Glycerol 3-phosphate; Hydrogen Ion; LPA(a-13:0/0:0); NAD; NADH; PA(a-13:0/a-21:0); PG(a-13:0/a-21:0); PGP(a-13:0/a-21:0); Phosphate; Pyrophosphate; Water

Reactions and transport:
1. NADH + Dihydroxyacetone phosphate + Hydrogen Ion => NAD + Glycerol 3-phosphate; enzyme: Glycerol-3-phosphate dehydrogenase [NAD(+)], cytoplasmic (GPD1)
2. Anteisotridecanoyl-CoA + Glycerol 3-phosphate => Coenzyme A + LPA(a-13:0/0:0); enzyme: Glycerol-3-phosphate acyltransferase 1, mitochondrial (GPAM)
3. Anteisoheneicosanoyl-CoA + LPA(a-13:0/0:0) => Coenzyme A + PA(a-13:0/a-21:0); enzyme: 1-acyl-sn-glycerol-3-phosphate acyltransferase epsilon (AGPAT5)
4. Cytidine triphosphate + PA(a-13:0/a-21:0) => CDP-DG(a-13:0/a-21:0) + Pyrophosphate; enzyme: Phosphatidate cytidylyltransferase 2 (CDS2); EC 2.7.7.41
5. CDP-DG(a-13:0/a-21:0) + Glycerol 3-phosphate => Cytidine monophosphate + PGP(a-13:0/a-21:0); enzyme: CDP-diacylglycerol--glycerol-3-phosphate 3-phosphatidyltransferase, mitochondrial (PGS1); EC 2.7.8.5
6. PGP(a-13:0/a-21:0) + Water => PG(a-13:0/a-21:0) + Phosphate; enzyme: Phosphatidylglycerophosphatase and protein-tyrosine phosphatase 1 (PTPMT1)
7. PG(a-13:0/a-21:0) + CDP-DG(i-19:0/i-18:0) => Cytidine monophosphate + CL(a-13:0/a-21:0/i-19:0/i-18:0); enzyme: Cardiolipin synthase (CRLS1)

Linked pathways:
Glycolysis via Dihydroxyacetone phosphate

References:
PMID 16678169, PMID 21173190, PMID 22409430, PMID 18238778, PMID 16460752, PMID 24549054, PMID 7772607, PMID 14702039, PMID 17974005